One subsystem of BiGGr 562_13557, a genome-scale metabolic model of Escherichia coli (genome 562.13557): 9 reactions and 12 genes.
The model file names no subsystems; reactions are grouped by the subsystem or pathway that their identifiers have in BiGG, VMH, KEGG or MetaCyc, so a group may be only a fragment of its pathway.

reaction | equation | compartment | EC | gene rule | PMID
methylglyoxal synthase | glycerone phosphate(2-) => methylglyoxal + hydrogenphosphate | cytosol | 4.2.3.3 | CEFGEMMK_01082 | -
lactoylglutathione lyase | glutathionate(1-) + methylglyoxal => (R)-S-lactoylglutathionate(1-) | cytosol | 4.4.1.5 | CEFGEMMK_02209 | -
hydroxyacylglutathione hydrolase | water + (R)-S-lactoylglutathionate(1-) => glutathionate(1-) + hydron + (R)-lactate | cytosol | 3.1.2.6 | CEFGEMMK_00210 | -
aldose reductase (methylglyoxal) | hydron + methylglyoxal + NADPH(4-) => hydroxyacetone + NADP(3-) | cytosol | 1.1.1, 1.1.1.- | CEFGEMMK_03795 or CEFGEMMK_00205 or CEFGEMMK_02345 or CEFGEMMK_03786 or (CEFGEMMK_00322 and CEFGEMMK_00325) | -
L-Lactaldehyde:NADP+ 1-oxidoreductase | hydron + methylglyoxal + NADPH(4-) => (S)-lactaldehyde + NADP(3-) | cytosol | 1.1.1.283, 1.2.1.49 | - | -
D-Lactaldehyde:NAD+ 1-oxidoreductase | hydron + methylglyoxal + NADH(2-) => (R)-lactaldehyde + NAD(1-) | cytosol | 1.1.1.78, 1.1.1.79 | CEFGEMMK_04858 | -
aldose reductase (methylglyoxal) (nadh) | hydron + methylglyoxal + NADH(2-) => hydroxyacetone + NAD(1-) | cytosol | - | CEFGEMMK_02335 | -
glyoxalase III | water + methylglyoxal => hydron + (R)-lactate | cytosol | 4.2.1.130 | CEFGEMMK_02555 | -
Aminoacetone:oxygen oxidoreductase(deaminating)(flavin-containing) | ammonioacetone + water + dioxygen => hydrogen peroxide + methylglyoxal + ammonium | cytosol | 1.4.3.21, 1.4.3.4, 1.4.3.6 | - | -

Subsystem: Methylglyoxal Metabolism